A KEGG organism pathway
Organism: Salmonella enterica subsp. enterica serovar Typhimurium UK-1 (Prokaryotes > Bacteria > Enterobacteria > Salmonella)
Derived from the reference map by orthology, which does not show that the pathway is active here.

## Reactions
Palmitoyl-CoA => Hexadecanoic acid. Palmitoyl-CoA + H2O <=> CoA + Hexadecanoic acid (R01274, EC 3.1.2.2, 3.1.2.20, 3.1.2.-). Catalysed by acyl-CoA thioesterase I: tesA (STMUK_0513); acyl-CoA thioesterase II: tesB (STMUK_0472); acyl-CoA thioesterase: yciA (STMUK_1708).

The pathway described above: Biosynthesis of unsaturated fatty acids - Salmonella enterica subsp. enterica serovar Typhimurium UK-1
KEGG pathway sej01040
Class: Metabolism > Lipid metabolism
